One subsystem of KBase model GCF_000307165.1, a genome-scale metabolic model of Amphibacillus xylanus NBRC 15112: 3 reactions and 4 genes.
The model file names no subsystems; reactions are grouped by the subsystem or pathway that their identifiers have in BiGG, VMH, KEGG or MetaCyc, so a group may be only a fragment of its pathway.

1. S-adenosylmethione:2-demethylmenaquinone methyltransferase
   S-Adenosyl-L-methionine + 2-Demethylmenaquinone 8 -> S-Adenosyl-homocysteine + H+ + Menaquinone 8  (cytosol)
   Genes: AXY_RS07085 and AXY_RS02480

2. thiazole phosphate synthesis
   ATP + L-Tyrosine + L-Cysteine + 1-deoxy-D-xylulose5-phosphate -> H2O + CO2 + PPi + AMP + L-Alanine + 2 H+ + 4-Methyl-5--2-phosphoethyl-thiazole + 4-Hydroxy-benzylalcohol  (cytosol)
   Genes: AXY_RS04740 and AXY_RS05470

3. 4-amino-2-methyl-5-phosphomethylpyrimidine synthetase
   H2O + NAD + AIR -> NADH + 2 Formate + 4 H+ + 4-Amino-5-phosphomethyl-2-methylpyrimidine  (cytosol)

Subsystem: Cofactor and Prosthetic Group Biosynthesis